Alanine and aspartate metabolism in Salmonella enterica subsp enterica serovar Enteritidis str CDC 2010K 0899
Subsystem of AGORA2 Salmonella enterica subsp enterica serovar Enteritidis str CDC 2010K 0899, a genome-scale metabolic model of Salmonella enterica subsp enterica serovar Enteritidis str CDC 2010K 0899, version 2.01. It holds 10 reactions and 17 genes.

1. Alanine Racemase (ALAR), EC 5.1.1.1
   L-alanine <=> D-alanine  (cytosol)
   Genes: 885385.3.1088.peg or 885385.3.4207.peg
   Rhea 20252; KEGG R00401; MetaNetX MNXR95693

2. D-alanine--D-alanine ligase (EC 6.3.2.4) (ALAALA)
   2 D-alanine + ATP => ADP + D-Alanyl-D-alanine + H+ + phosphate  (cytosol)
   MetaNetX MNXR614

3. D-Amino acid dehydrogenase (DAAD), EC 1.4.99.1
   D-alanine + FAD + H2O => FADH2 + Ammonium + Pyruvate  (cytosol)
   Genes: SEEE0899_RS43825
   MetaNetX MNXR82105

4. Argininosuccinate Lyase (ARGSL), EC 4.3.2.1
   N(omega)-(L-Arginino)succinate <=> L-arginine + Fumarate  (cytosol)
   Genes: 885385.3.225_26.peg or 885385.3.2316_25.peg
   Rhea 24023; KEGG R01086; MetaNetX MNXR95948

5. Argininosuccinate Synthase (ARGSS), EC 6.3.4.5
   L-aspartate + ATP + L-citrulline => AMP + N(omega)-(L-Arginino)succinate + H+ + Diphosphate  (cytosol)
   Genes: 885385.3.1677_23.peg
   Rhea 10935; KEGG R01954; MetaNetX MNXR95949

6. Asparagine Synthase (Glutamine-Hydrolysing) (ASNS1), EC 6.3.5.4
   L-aspartate + ATP + L-glutamine + H2O => AMP + L-asparagine + L-glutamate + H+ + Diphosphate  (cytosol)
   Genes: 885385.3.1201_11.peg
   Rhea 12231; KEGG R00578; MetaNetX MNXR96059

7. L-Asparagine Amidohydrolase / Cyanoamino Acid Metabolism / Nitrogen Metabolism Ec:3.5.1.1 Ec:3.5.1.38 (r0127)
   L-asparagine + H2O => L-aspartate + Ammonium  (cytosol)
   Genes: 885385.3.2392_16.peg or 885385.3.3209_15.peg or 885385.3.3776_15.peg
   MetaNetX MNXR81754

8. asparagine synthetase (ASNS2), EC 6.3.1.1
   L-aspartate + ATP + Ammonium => AMP + L-asparagine + H+ + Diphosphate  (cytosol)
   Genes: 885385.3.2907.peg
   MetaNetX MNXR81756

9. L-aspartase (ASPT), EC 4.3.1.1
   L-aspartate => Fumarate + Ammonium  (cytosol)
   Genes: SEEE0899_RS28800
   Rhea 16604; KEGG R00490; MetaNetX MNXR96099

10. Aspartate Transaminase (ASPTA), EC 2.6.1.1
   2-Oxoglutarate + L-aspartate <=> L-glutamate + Oxaloacetate  (cytosol)
   Genes: 885385.3.244.peg or 885385.3.2657.peg or 885385.3.2701.peg or 885385.3.427.peg or 885385.3.4559.peg
   Rhea 21827; KEGG R00355; MetaNetX MNXR96079

Genes: 885385.3.1088.peg, 885385.3.4207.peg, 885385.3.225_26.peg, 885385.3.2316_25.peg, 885385.3.1677_23.peg, 885385.3.1201_11.peg, 885385.3.2907.peg, SEEE0899_RS28800, 885385.3.244.peg, 885385.3.2657.peg, 885385.3.2701.peg, 885385.3.427.peg, 885385.3.4559.peg, SEEE0899_RS43825, 885385.3.2392_16.peg, 885385.3.3209_15.peg, 885385.3.3776_15.peg